# Phosphotransferase system (PTS) - Xanthomonas oryzae pv. oryzae MAFF 311018
KEGG pathway xom02060
Organism: Xanthomonas oryzae pv. oryzae MAFF 311018 (Prokaryotes > Bacteria > other Gammaproteobacteria > Xanthomonas)
Derived from the reference map by orthology, which does not show that the pathway is active here.
Class: Environmental Information Processing > Membrane transport

The phosphoenolpyruvate (PEP)-dependent phosphotransferase system (PTS) is a major mechanism used by bacteria for uptake of carbohydrates, particularly hexoses, hexitols, and disaccharides, where the source of energy is from PEP. The PTS consists of two general components, enzyme I (EI) and histidine phosphocarrier protein (HPr), and of membrane-bound sugar specific permeases (enzymes II). Each enzyme II (EII) complex consists of one or two hydrophobic integral membrane domains (domains C and D) and two hydrophilic domains (domains A and B). EII complexes may exist as distinct proteins or as a single multidomain protein. The PTS catalyzes the uptake of carbohydrates and their conversion into their respective phosphoesters during transport. There are four successive phosphoryl transfers in the PTS. Initial autophosphorylation of EI, using PEP as a substrate, is followed by transfer of the phosphoryl group from EI to HPr. EIIA catalyzes the self-phosphoryl transfer from HPr after which the phosphoryl group is transferred to histidine or cysteine residues of EIIB. The sugar is transported through the membrane-bound EIIC and is phosphorylated by the appropriate sugar-specific EIIB.

[Interactions and regulation (reference wiring, genes placed by orthology)]
- XOO1175 [ptsI] activates XOO1176 [ptsH] by phosphorylation.
- XOO1176 [ptsH] activates XOO1177 [manXa] by phosphorylation.
- XOO1177 [manXa] is linked to D-Mannose 6-phosphate (relation type not given).
- XOO1175 [ptsI] activates XOO2650 [fruB]/XOO1176 [ptsH] by phosphorylation.
- XOO2650 [fruB]/XOO1176 [ptsH] activates XOO2652 [fruA] by phosphorylation.
- D-Mannose is linked to XOO1177 [manXa] (relation type not given).
- XOO2651 [fruK] is linked to beta-D-Fructose 1,6-bisphosphate (relation type not given).
- Nitrogen is linked to XOO1181 [ptsN] (relation type not given).

[Genes]
- XOO1175: phosphotransferase system enzyme I [K08483; EC 2.7.3.9]
- XOO1176: phosphotransferase system HPr enzyme [K02784]
- XOO1177: conserved hypothetical protein [K02793; EC 2.7.1.191]
- XOO2650: multiphosphoryl transfer protein [K23993; EC 2.7.3.9, 2.7.1.202]
- XOO2652: PTS system fructose-specific IIBC component [K02770; EC 2.7.1.202]
- XOO2651: 1-phosphofructokinase [K00882; EC 2.7.1.56]
- XOO1181: nitrogen regulatory IIA protein [K02806; EC 2.7.1.-]
